One subsystem of Blochmannia floridanus (ModelSEED/ProjectNotebooks), a genome-scale metabolic model of an organism or community that the file does not name: 9 reactions and 7 genes.
The model file names no subsystems; reactions are grouped by the subsystem or pathway that their identifiers have in BiGG, VMH, KEGG or MetaCyc, so a group may be only a fragment of its pathway.

1. pyrimidine phosphatase, EC 3.1.3.-, 3.1.3.104
   H2O + 5-Amino-6--5-phosphoribitylaminouracil → H+ + 4--1-D-Ribitylamino-5-aminouracil + Phosphate  (cytosol)
   Genes: GAP

2. 6,7-Dimethyl-8-(1-D-ribityl)lumazine:6,7-dimethyl-8-(1-D-ribityl), EC 2.5.1.78
   3-4-dihydroxy-2-butanone4-phosphate + 4--1-D-Ribitylamino-5-aminouracil ⇌ H+ + 6-7-Dimethyl-8--1-D-ribityllumazine + Phosphate + 2 H2O  (cytosol)
   Genes: peg_220

3. 6,7-Dimethyl-8-(1-D-ribityl)lumazine:6,7-dimethyl-8-(1-D-ribityl), EC 2.5.1.9
   2 6-7-Dimethyl-8--1-D-ribityllumazine → Riboflavin + 4--1-D-Ribitylamino-5-aminouracil  (cytosol)
   Genes: peg_346

4. ATP:riboflavin 5'-phosphotransferase, EC 2.7.1.26
   ATP + Riboflavin ⇌ ADP + FMN  (cytosol)
   Genes: peg_110

5. ATP:FMN adenylyltransferase, EC 2.7.7.2
   ATP + FMN → PPi + FAD  (cytosol)
   Genes: peg_110

6. 3,4-Dihydroxy-2-butanone 4-phosphate synthase, EC 4.1.99.12
   D-Ribulose5-phosphate → 3-4-dihydroxy-2-butanone4-phosphate + H+ + Formate  (cytosol)
   Genes: peg_62 and peg_401

7. GTP 7,8-8,9-dihydrolase (pyrophosphate-forming), EC 3.5.4.25
   GTP + 3 H2O → PPi + H+ + 2,5-Diamino-6-(5'-phosphoribosylamino)-4-pyrimidineone + Formate  (cytosol)
   Genes: peg_401

8. 2,5-Diamino-6-hydroxy-4-(5-phosphoribosylamino)-pyrimidine, EC 3.5.4.26
   H+ + 2,5-Diamino-6-(5'-phosphoribosylamino)-4-pyrimidineone + H2O → 5-Amino-6--5-phosphoribosylaminouracil + NH3  (cytosol)
   Genes: peg_219

9. 5-amino-6-(5-phosphoribitylamino)uracil:NADP+ 1'-oxidoreductase, EC 1.1.1.193
   NADP + 5-Amino-6--5-phosphoribitylaminouracil ⇌ H+ + NADPH + 5-Amino-6--5-phosphoribosylaminouracil  (cytosol)
   Genes: peg_219

Genes: GAP, peg_62, peg_401, peg_220, peg_110, peg_219, peg_346

Subsystem: Riboflavin metabolism